One subsystem of bin5.fa_assembly.RAST.mdl (vicru93/Community-scale-metabolic-modelling-in-AD), a genome-scale metabolic model of an organism or community that the file does not name: 5 reactions and 10 genes.
The model file names no subsystems; reactions are grouped by the subsystem or pathway that their identifiers have in BiGG, VMH, KEGG or MetaCyc, so a group may be only a fragment of its pathway.

- Glucose-1-phosphate + TTP => PPi + dTDPglucose in the cytosol. dTTP:alpha-D-glucose-1-phosphate thymidylyltransferase (EC 2.7.7.24), encoded by bin5.fa_assembly.RAST.CDS.776_mRNA and bin5.fa_assembly.RAST.CDS.776. Rhea 15228; KEGG R02328; MetaNetX MNXR140045, MNXR141930.
- dTDPglucose => H2O + dTDP-4-oxo-6-deoxy-D-glucose in the cytosol. dTDPglucose 4,6-hydro-lyase (EC 4.2.1.46), encoded by bin5.fa_assembly.RAST.CDS.780 and bin5.fa_assembly.RAST.CDS.780_mRNA. Rhea 17224; KEGG R06513; MetaNetX MNXR104761.
- D-glucose-6-phosphate <=> Inositol 3-phosphate in the cytosol. 1D-myo-inositol-3-phosphate lyase (isomerizing) (EC 5.5.1.4), encoded by bin5.fa_assembly.RAST.CDS.2048 and bin5.fa_assembly.RAST.CDS.2048_mRNA. Rhea 10717, 10719; KEGG R07324; MetaNetX MNXR101575.
- H2O + Inositol 3-phosphate => Phosphate + L-Inositol in the cytosol. 1D-myo-Inositol 3-phosphate phosphohydrolase (EC 3.1.3.25), encoded by bin5.fa_assembly.RAST.CDS.751 and bin5.fa_assembly.RAST.CDS.751_mRNA. Rhea 30742, 30740; KEGG R01187; MetaNetX MNXR101574.
- NADP + dTDP-rhamnose <=> NADPH + H+ + dTDP-4-oxo-L-rhamnose in the cytosol. dTDP-6-deoxy-L-mannose:NADP+ 4-oxidoreductase (EC 1.1.1.133), encoded by bin5.fa_assembly.RAST.CDS.641 and bin5.fa_assembly.RAST.CDS.641_mRNA. Rhea 21799; KEGG R02777; MetaNetX MNXR139139, MNXR104760.

Subsystem: Streptomycin biosynthesis